ecKmarx_batch (ecModels, model): Alanine, aspartate and glutamate metabolism
Organism: an organism that the file does not name
38 reactions and 23 genes.

1. (S)-1-pyrroline-5-carboxylate:NAD+ oxidoreductase (r_0597), EC 1.5.1.12
   (S)-1-pyrroline-5-carboxylate + 2 H2O + NAD -> H+ + L-glutamate + NADH  (mitochondrion)
   Genes: KLMA_30424

2. L-Alanine:2-oxoglutarate aminotransferase (reversible) (r_0584_REV), EC 2.6.1.2
   L-glutamate + pyruvate -> 2-oxoglutarate + L-alanine  (mitochondrion)
   Genes: ALT1

3. L-Alanine:2-oxoglutarate aminotransferase (r_0584), EC 2.6.1.2
   2-oxoglutarate + L-alanine -> L-glutamate + pyruvate  (mitochondrion)
   Genes: ALT1

4. L-Aspartate:2-oxoglutarate aminotransferase (reversible) (arm) (arm_r_0592_REV)
   L-glutamate + oxaloacetate -> pmet_r_0592_REV  (mitochondrion)
   Genes: AAT1 or AAT2

5. L-Aspartate:2-oxoglutarate aminotransferase (reversible) (No1) (r_0592_REVNo1)
   4.8393e-07 prot_W0T718 [cytoplasm] + pmet_r_0592_REV [mitochondrion] -> 2-oxoglutarate [mitochondrion] + L-aspartate [mitochondrion]
   Genes: AAT1

6. L-Aspartate:2-oxoglutarate aminotransferase (arm) (arm_r_0592)
   2-oxoglutarate + L-aspartate -> pmet_r_0592  (mitochondrion)
   Genes: AAT1 or AAT2

7. L-Aspartate:2-oxoglutarate aminotransferase (No1) (r_0592No1)
   8.6266e-07 prot_W0T718 [cytoplasm] + pmet_r_0592 [mitochondrion] -> L-glutamate [mitochondrion] + oxaloacetate [mitochondrion]
   Genes: AAT1

8. L-Aspartate:2-oxoglutarate aminotransferase (No2) (r_0592No2)
   8.6266e-07 prot_W0T8Z5 [cytoplasm] + pmet_r_0592 [mitochondrion] -> L-glutamate [mitochondrion] + oxaloacetate [mitochondrion]
   Genes: AAT2

9. L-Aspartate:2-oxoglutarate aminotransferase (reversible) (No2) (r_0592_REVNo2)
   4.8393e-07 prot_W0T8Z5 [cytoplasm] + pmet_r_0592_REV [mitochondrion] -> 2-oxoglutarate [mitochondrion] + L-aspartate [mitochondrion]
   Genes: AAT2

10. (S)-1-pyrroline-5-carboxylate:NADP+ oxidoreductase (r_0598), EC 1.5.1.12
   (S)-1-pyrroline-5-carboxylate + 2 H2O + NADP(+) -> H+ + L-glutamate + NADPH  (mitochondrion)
   Genes: KLMA_30424

11. Succinate-semialdehyde:NAD+ oxidoreductase (r_0600), EC 1.2.1.16, 1.2.1.24
   H2O + NAD + succinic semialdehyde -> 2 H+ + NADH + succinate  (mitochondrion)
   Genes: gabD or gabD

12. Succinate-semialdehyde:NADP+ oxidoreductase (r_0602), EC 1.2.1.16
   H2O + NADP(+) + succinic semialdehyde -> 2 H+ + NADPH + succinate  (mitochondrion)
   Genes: gabD or gabD

13. L-glutamate:NAD+ oxidoreductase (transaminating) (r_0585), EC 1.4.1.14
   2-oxoglutarate + H+ + L-glutamine + NADH -> 2 L-glutamate + NAD  (cytoplasm)
   Genes: GLT1

14. L-Glutamate:NADP+ oxidoreductase (deaminating) (r_0587), EC 1.4.1.3, 1.4.1.4
   H2O + L-glutamate + NADP(+) -> 2-oxoglutarate + ammonium + H+ + NADPH  (cytoplasm)
   Genes: GDH3

15. 4-aminobutanoate:2-oxoglutarate aminotransferase (r_0605), EC 2.6.1.19
   2-oxoglutarate + gamma-aminobutyrate -> L-glutamate + succinic semialdehyde  (cytoplasm)
   Genes: ARG8 or CAR2 or UGA1

16. 4-aminobutanoate:2-oxoglutarate aminotransferase (reversible) (r_0605_REV), EC 2.6.1.19
   L-glutamate + succinic semialdehyde -> 2-oxoglutarate + gamma-aminobutyrate  (cytoplasm)
   Genes: ARG8 or CAR2 or UGA1

17. L-Glutamate:NAD+ oxidoreductase (deaminating) (arm) (arm_r_0586)
   2-oxoglutarate + ammonium + H+ + NADH -> pmet_r_0586  (cytoplasm)
   Genes: GDH2 or GDH3

18. L-Glutamate:NAD+ oxidoreductase (deaminating) (No1) (r_0586No1)
   pmet_r_0586 + 8.0749e-07 prot_W0T6D8 -> H2O + L-glutamate + NAD  (cytoplasm)
   Genes: GDH2

19. L-Glutamate:ammonia ligase (ADP-forming) (No1) (r_0588No1)
   ammonium + ATP + L-glutamate + 5.2709e-06 prot_W0TGP2 -> ADP + H+ + L-glutamine + phosphate  (cytoplasm)
   Genes: GLN1

20. L-Glutamine amidohydrolase (r_0589), EC 3.5.1.2, 3.5.1.38, 6.3.5.4, 6.3.5.5
   H2O + L-glutamine -> ammonium + L-glutamate  (cytoplasm)
   Genes: ASN1 or CPA1 or CPA2 or KLMA_20665 or URA2

21. L-glutamate 1-carboxy-lyase (4-aminobutanoate-forming) (No1) (r_0590No1)
   H+ + L-glutamate + 4.6874e-06 prot_W0TAN7 -> CO2 + gamma-aminobutyrate  (cytoplasm)
   Genes: GAD1

22. L-Aspartate:2-oxoglutarate aminotransferase (reversible) (arm) (arm_r_0591_REV)
   L-glutamate + oxaloacetate -> pmet_r_0591_REV  (cytoplasm)
   Genes: AAT1 or AAT2

23. L-Aspartate:2-oxoglutarate aminotransferase (reversible) (No1) (r_0591_REVNo1)
   4.8393e-07 prot_W0T718 + pmet_r_0591_REV -> 2-oxoglutarate + L-aspartate  (cytoplasm)
   Genes: AAT1

24. L-Aspartate:2-oxoglutarate aminotransferase (arm) (arm_r_0591)
   2-oxoglutarate + L-aspartate -> pmet_r_0591  (cytoplasm)
   Genes: AAT1 or AAT2

25. L-Aspartate:2-oxoglutarate aminotransferase (No1) (r_0591No1)
   pmet_r_0591 + 8.6266e-07 prot_W0T718 -> L-glutamate + oxaloacetate  (cytoplasm)
   Genes: AAT1

26. L-Aspartate:2-oxoglutarate aminotransferase (No2) (r_0591No2)
   pmet_r_0591 + 8.6266e-07 prot_W0T8Z5 -> L-glutamate + oxaloacetate  (cytoplasm)
   Genes: AAT2

27. L-aspartate:ammonia ligase (AMP-forming) (r_0594), EC 6.3.1.1, 6.3.5.4
   ammonium + ATP + L-aspartate -> AMP + diphosphate + H+ + L-asparagine  (cytoplasm)
   Genes: ASN1 or KLMA_20665

28. L-Asparagine amidohydrolase (r_0595), EC 3.5.1.1, 3.5.1.38
   H2O + L-asparagine -> ammonium + L-aspartate  (cytoplasm)
   Genes: ASP1

29. L-aspartate:L-glutamine amido-ligase (AMP-forming) (r_0596), EC 6.3.5.4
   ATP + H2O + L-aspartate + L-glutamine -> AMP + diphosphate + H+ + L-asparagine + L-glutamate  (cytoplasm)
   Genes: ASN1 or KLMA_20665

30. L-Citrulline:L-aspartate ligase (AMP-forming) (r_0606), EC 6.3.4.5
   ATP + L-aspartate + L-citrulline -> (N(omega)-L-arginino)succinic acid + AMP + diphosphate + H+  (cytoplasm)
   Genes: ARG1

31. 2-(Nomega-L-arginino)succinate arginine-lyase (fumarate-forming) (r_0604), EC 4.3.2.1
   (N(omega)-L-arginino)succinic acid -> fumarate + L-arginine  (cytoplasm)
   Genes: ARG4

32. L-Aspartate:2-oxoglutarate aminotransferase (reversible) (No2) (r_0591_REVNo2)
   4.8393e-07 prot_W0T8Z5 + pmet_r_0591_REV -> 2-oxoglutarate + L-aspartate  (cytoplasm)
   Genes: AAT2

33. L-glutamine:D-fructose-6-phosphate isomerase (deaminating); (r_0603), EC 2.6.1.16
   D-fructose 6-phosphate + H+ + L-glutamine -> alpha-D-glucosamine 6-phosphate + L-glutamate  (cytoplasm)
   Genes: GFA1

34. L-Glutamate:NAD+ oxidoreductase (deaminating) (No2) (r_0586No2)
   pmet_r_0586 + 8.0749e-07 prot_W0TCB9 -> H2O + L-glutamate + NAD  (cytoplasm)
   Genes: GDH3

35. Succinate-semialdehyde:NAD+ oxidoreductase (r_0599), EC 1.2.1.16, 1.2.1.24
   H2O + NAD + succinic semialdehyde -> 2 H+ + NADH + succinate  (cytoplasm)
   Genes: gabD or gabD

36. Succinate-semialdehyde:NADP+ oxidoreductase (r_0601), EC 1.2.1.16
   H2O + NADP(+) + succinic semialdehyde -> 2 H+ + NADPH + succinate  (cytoplasm)
   Genes: gabD or gabD

37. L-Alanine:glyoxylate aminotransferase (r_0593), EC 2.6.1.44
   glyoxylate + L-alanine -> L-glycine + pyruvate  (cytoplasm)
   Genes: AGX1

38. L-Alanine:glyoxylate aminotransferase (reversible) (r_0593_REV), EC 2.6.1.44
   L-glycine + pyruvate -> glyoxylate + L-alanine  (cytoplasm)
   Genes: AGX1

Genes: ALT1, GLT1, GDH3, ASN1, CPA1, CPA2, KLMA_20665, URA2, AGX1, ASP1, KLMA_30424, gabD, GFA1, ARG4, ARG8, CAR2, UGA1, ARG1, GDH2, GLN1, GAD1, AAT1, AAT2